S57_minglc_871_04-11-2021 (andreas-wagner-uzh/community-assembly-2022): Terpenoid backbone biosynthesis
Organism: an organism or community that the file does not name
3 reactions.
The model file names no subsystems; reactions are grouped by the subsystem or pathway that their identifiers have in BiGG, VMH, KEGG or MetaCyc, so a group may be only a fragment of its pathway.

reaction | equation | compartment | EC | gene rule | PMID
Z-farnesyl diphosphate synthase | ipdp + Geranyldiphosphate => PPi + (2Z,6E)-Farnesyl diphosphate | cytosol | - | - | -
trans,trans-Farnesyl-diphosphate:isopentenyl-diphosphate | ipdp + Farnesyldiphosphate => PPi + Geranylgeranyl diphosphate | cytosol | - | - | -
(R)-Mevalonate:NAD+ oxidoreductase (CoA-acetylating) | 2 NAD + CoA + Mevalonic acid <=> 2 NADH + 2 H+ + HMG-CoA | cytosol | - | - | -